One subsystem of ArabidopsisCoreModel (emilpaulitz/PCM), a genome-scale metabolic model of an organism or community that the file does not name: 3 reactions and 4 genes.
The model file names no subsystems; reactions are grouped by the subsystem or pathway that their identifiers have in BiGG, VMH, KEGG or MetaCyc, so a group may be only a fragment of its pathway.

- Dihydroxyacetone phosphate → Orthophosphate + Methylglyoxal in the chloroplast. methylglyoxal synthase (EC 4.2.3.3), encoded by sll0036.
- Glutathione + Methylglyoxal ⇌ (R)-S-Lactoylglutathione in the chloroplast. lactoylglutathione lyase (EC 4.4.1.5), encoded by slr0381.
- H2O + (R)-S-Lactoylglutathione → H+ + Glutathione + (R)-Lactate in the chloroplast. hydroxyacylglutathione hydrolase (EC 3.1.2.6), encoded by sll1019 or slr1259.

Genes: sll1019, slr1259, slr0381, sll0036

Subsystem: Methylglyoxal Metabolism